One subsystem of 327277.0 (lanl/friendlyNets), a genome-scale metabolic model of Bifidobacterium crudilactis: 4 reactions and 3 genes.
The model file names no subsystems; reactions are grouped by the subsystem or pathway that their identifiers have in BiGG, VMH, KEGG or MetaCyc, so a group may be only a fragment of its pathway.

1. GTP:alpha-D-mannose-1-phosphate guanylyltransferase, EC 2.7.7.13
   GTP + D-Mannose1-phosphate -> GDP-mannose + PPi  (cytosol)
   Genes: NLT78686.1

2. D-Fructose 1-phosphate D-glyceraldehyde-3-phosphate-lyase, EC 4.1.2.13
   D-fructose-1-phosphate <-> D-Glyceraldehyde + Glycerone-phosphate  (cytosol)
   Genes: NLT79976.1

3. GDP:D-mannose-1-phosphate guanylyltransferase, EC 2.7.7.22
   GDP + D-Mannose1-phosphate -> Phosphate + GDP-mannose  (cytosol)
   Genes: NLT78686.1

4. D-Glucitol:NAD+ 2-oxidoreductase, EC 1.1.1.124, 1.1.1.138, 1.1.1.14
   Sorbitol + NAD <-> NADH + H+ + D-Fructose  (cytosol)
   Genes: NLT79303.1

Genes: NLT78686.1, NLT79976.1, NLT79303.1

Subsystem: Fructose and mannose metabolism